N-methyltransferases in an organism or community that the file does not name
Subsystem of ELEG2014-04.16 (ImNotaGit/MTA), a genome-scale metabolic model of an organism or community that the file does not name. It holds 6 reactions and 10 genes.

1. Protein-L-isoaspartate(D-aspartate) O-methyltransferase (R_2_1_1_77_RXN_m), EC 2.1.1.77
   S-adenosyl-L-methionine + a [protein]-L-beta-isoaspartate ⇌ S-adenosyl-L-homocysteine + a protein L-beta-isoaspartate -alpha-methyl ester  (mitochondrion)
   Genes: R119.5
   Note: Synonyms: L-isoaspartyl protein carboxyl methyltransferase, Protein beta-aspartate O-methyltransferase, Protein D-aspartate methyltransferase, Protein L-isoaspartyl methyltransferase, protein-L-isoaspartate O-methyltransferase
proteins: R119.5
citations:

2. Histone-lysine N-methyltransferase (R_HISTONE_LYSINE_N_METHYLTRANSFERASE_RXN_m), EC 2.1.1.43
   histone-L-lysine + S-adenosyl-L-methionine ⇌ histone N6-methyl-L-lysine + H+ + S-adenosyl-L-homocysteine  (mitochondrion)
   Genes: (W06D11.4) or (F54F7.7) or (D1053.2)
   Note: Synonyms: Protein methylase III
proteins: W06D11.4, F54F7.7, D1053.2
citations:

3. Protein-L-isoaspartate(D-aspartate) O-methyltransferase (R_2_1_1_77_RXN_c), EC 2.1.1.77
   S-adenosyl-L-methionine + a [protein]-L-beta-isoaspartate ⇌ S-adenosyl-L-homocysteine + a protein L-beta-isoaspartate -alpha-methyl ester  (cytosol)
   Genes: R119.5
   Note: Synonyms: L-isoaspartyl protein carboxyl methyltransferase, Protein beta-aspartate O-methyltransferase, Protein D-aspartate methyltransferase, Protein L-isoaspartyl methyltransferase, protein-L-isoaspartate O-methyltransferase
proteins: R119.5
citations:

4. Histone-lysine N-methyltransferase (R_HISTONE_LYSINE_N_METHYLTRANSFERASE_RXN_c), EC 2.1.1.43
   histone-L-lysine + S-adenosyl-L-methionine ⇌ histone N6-methyl-L-lysine + H+ + S-adenosyl-L-homocysteine  (cytosol)
   Genes: (met-2) or (W06D11.4) or (F55G7.2) or (F54F7.7) or (set-12) or (ZC53.6) or (set-11)
   Note: Synonyms: Protein methylase III
proteins: MONOMER909-4774, W06D11.4, F55G7.2, F54F7.7, K09F5.5, ZC53.6, F34D6.4
citations:

5. Protein-L-isoaspartate(D-aspartate) O-methyltransferase (R_2_1_1_77_RXN_n), EC 2.1.1.77
   S-adenosyl-L-methionine + a [protein]-L-beta-isoaspartate ⇌ S-adenosyl-L-homocysteine + a protein L-beta-isoaspartate -alpha-methyl ester  (nucleus)
   Genes: R119.5
   Note: Synonyms: L-isoaspartyl protein carboxyl methyltransferase, Protein beta-aspartate O-methyltransferase, Protein D-aspartate methyltransferase, Protein L-isoaspartyl methyltransferase, protein-L-isoaspartate O-methyltransferase
proteins: R119.5
citations:

6. Histone-lysine N-methyltransferase (R_HISTONE_LYSINE_N_METHYLTRANSFERASE_RXN_n), EC 2.1.1.43
   histone-L-lysine + S-adenosyl-L-methionine ⇌ histone N6-methyl-L-lysine + H+ + S-adenosyl-L-homocysteine  (nucleus)
   Genes: (F55G7.2) or (F54F7.7) or (D1053.2) or (set-12) or (ZC53.6) or (lin-59)
   Note: Synonyms: Protein methylase III
proteins: F55G7.2, F54F7.7, D1053.2, K09F5.5, ZC53.6, T12F5.4
citations: